De Novo Triacylglycerol Biosynthesis TG(10:0/20:0/a-17:0) (SMP0108696, PW109738)

Organism: Bos taurus
Category: Metabolic

Summary
A triglyceride (TG, triacylglycerol, TAG, or triacylglyceride) is an ester derived from glycerol and three fatty acids. Triglycerides are the main constituents of body fat in humans and other animals, as well as vegetable fat. They are also present in the blood to enable the bidirectional transference of adipose fat and blood glucose from the liver, and are a major component of human skin oils (Wikipedia). De novo biosynthesis of triglycerides is also known as the phosphatidic acid pathway, and it is mainly associated with the liver and adipose tissue. All membrane-localized enzymes are coloured dark green in the image. First, dihydroxyacetone phosphate (or glycerone phosphate) from glycolysis is used by the cytosolic enzyme glycerol-3-phosphate dehydrogenase [NAD(+)] to synthesize sn-glycerol 3-phosphate. Second, the mitochondrial outer membrane enzyme glycerol-3-phosphate acyltransferase esterifies an acyl-group to the sn-1 position of sn-glycerol 3-phosphate to form 1-acyl-sn-glycerol 3-phosphate (lysophosphatidic acid or LPA). The next three steps are localized to the endoplasmic reticulum membrane. The enzyme 1-acyl-sn-glycerol-3-phosphate acyltransferase converts LPA into phosphatidic acid (1,2-diacyl-sn-glycerol 3-phosphate) by esterifying an acyl-group to the sn-2 position of the glycerol backbone. Next, magnesium-dependent phosphatidate phosphatase catalyzes the conversion of phosphatidic acid into diacylglycerol. Last, the enzyme diacylglycerol O-acyltransferase synthesizes triacylglycerol from diacylglycerol and a fatty acyl-CoA.

Reactions
1. NADH + Dihydroxyacetone phosphate + Hydrogen Ion => NAD + Glycerol 3-phosphate; enzyme: Glycerol-3-phosphate dehydrogenase [NAD(+)], cytoplasmic (GPD1)
2. Decanoyl-CoA + Glycerol 3-phosphate => Coenzyme A + LPA(10:0/0:0); enzyme: Dihydroxyacetone phosphate acyltransferase (GNPAT)
3. Transport: LPA(10:0/0:0) [Mitochondrial Outer Membrane] => LPA(10:0/0:0) [Endoplasmic Reticulum Membrane]
4. Eicosanoyl-CoA + LPA(10:0/0:0) => Coenzyme A + PA(10:0/20:0); enzyme: 1-acyl-sn-glycerol-3-phosphate acyltransferase alpha (AGPAT1)
5. Water + PA(10:0/20:0) => DG(10:0/20:0/0:0) + Phosphate; enzyme: Lipin 1 (LPIN1)
6. DG(10:0/20:0/0:0) + Anteisoheptadecanoyl-CoA => Coenzyme A + TG(10:0/20:0/a-17:0); enzyme: Diacylglycerol O-acyltransferase 1 (DGAT1)

Linked pathways
Glycolysis via Dihydroxyacetone phosphate

Proteins
Glycerol-3-phosphate dehydrogenase [NAD(+)], cytoplasmic (GPD1, Q5EA88); Dihydroxyacetone phosphate acyltransferase (GNPAT, A4IF87); Lipin 1 (LPIN1, E1BPE8); Diacylglycerol O-acyltransferase 1 (DGAT1, Q8MK44); 1-acyl-sn-glycerol-3-phosphate acyltransferase alpha (AGPAT1, Q95JH2)

Metabolites
Anteisoheptadecanoyl-CoA; Coenzyme A; DG(10:0/20:0/0:0); Decanoyl-CoA; Dihydroxyacetone phosphate; Eicosanoyl-CoA; Glycerol 3-phosphate; Hydrogen Ion; LPA(10:0/0:0); NAD; NADH; PA(10:0/20:0); Phosphate; TG(10:0/20:0/a-17:0); Water